1432052.0 (lanl/friendlyNets): Starch and sucrose metabolism
Organism: Eisenbergiella tayi
14 reactions and 32 genes.
The model file names no subsystems; reactions are grouped by the subsystem or pathway that their identifiers have in BiGG, VMH, KEGG or MetaCyc, so a group may be only a fragment of its pathway.

- Trehalose 6-phosphate + H2O <-> D-glucose-6-phosphate + D-Glucose in the cytosol. alpha,alpha-Trehalose-6-phosphate phosphoglucohydrolase (EC 3.2.1.122, 3.2.1.93), encoded by WP_069408735.1.
- Maltose + Maltotetraose <-> D-Glucose + Maltopentaose in the cytosol. Amylomaltase (maltotetraose) (EC 2.4.1.25, 2.4.1.8, 3.2.1.20), encoded by WP_069410040.1.
- Phosphate + Maltose <-> beta-D-Glucose 1-phosphate + D-Glucose in the cytosol. Maltose:phosphate 1-beta-D-glucosyltransferase (EC 2.4.1.8), encoded by WP_081336542.1 or BLA28_RS20050 [WP_009251858.1].
- Maltose + Maltopentaose <-> Maltohexaose + D-Glucose in the cytosol. Amylomaltase (maltopentaose) (EC 2.4.1.25, 2.4.1.8, 3.2.1.20), encoded by WP_069410040.1.
- Maltose + Amylotriose <-> D-Glucose + Maltotetraose in the cytosol. Amylomaltase (maltotriose) (EC 2.4.1.25, 2.4.1.8, 3.2.1.20), encoded by WP_069410040.1.
- H2O + Amylotriose <-> D-Glucose + Maltose in the cytosol. Maltodextrin glucosidase (maltotriose) (EC 2.4.1.8, 3.2.1.20), encoded by WP_069410783.1 or WP_069410317.1.
- TRHL + H2O <-> 2 D-Glucose in the cytosol. alpha,alpha-Trehalose glucohydrolase (EC 3.2.1.28), encoded by WP_069409364.1.
- Phosphate + CELB <-> D-Glucose + Glucose-1-phosphate in the cytosol. cellobiose:phosphate alpha-D-glucosyltransferase (EC 2.4.1.20), encoded by WP_270560242.1.
- ATP + Glucose-1-phosphate -> ADPglucose + PPi in the cytosol. ATP:alpha-D-glucose-1-phosphate adenylyltransferase (EC 2.7.7.27), encoded by glgD [WP_025482526.1] or BLA28_RS20215 [WP_009251893.1].
- CTP + Glucose-1-phosphate -> PPi + CDP-glucose in the cytosol. CTP:alpha-D-glucose-1-phosphate cytidylyltransferase (EC 2.7.7.33), encoded by WP_069152355.1.
- Phosphate + Sucrose <-> D-Fructose + Glucose-1-phosphate in the cytosol. sucrose:phosphate alpha-D-glucosyltransferase (EC 2.4.1.7), encoded by WP_069411388.1 or WP_069409822.1.
- H2O + 6-Phosphosucrose <-> D-glucose-6-phosphate + D-Fructose in the cytosol. Sucrose 6-phosphate fructohydrolase (EC 3.2.1.26), encoded by WP_069410125.1 or WP_069152997.1.
- Maltose + H2O -> 2 D-Glucose in the cytosol. maltose glucohydrolase (EC 3.2.1.20), encoded by WP_069411334.1 or WP_069411400.1 or WP_069410783.1 or WP_069410317.1.
- CELB + H2O -> 2 D-Glucose in the cytosol. cellobiose glucohydrolase (EC 3.2.1.21, 3.2.1.74), encoded by WP_069410933.1 or WP_069410537.1 or BLA28_RS12485 [WP_069158995.1] or WP_069409811.1 or WP_069410386.1 or WP_069409010.1 or WP_087758525.1 or WP_069408537.1 or WP_069151954.1 or WP_159463998.1 or WP_069151672.1 or WP_069408883.1 or WP_069409945.1 or WP_069154167.1 or WP_069153521.1.

Genes: WP_069411334.1, WP_069411400.1, WP_069410783.1, WP_069410317.1, WP_069410040.1, glgD, BLA28_RS20215, WP_081336542.1, BLA28_RS20050, WP_069408735.1, WP_069410125.1, WP_069152997.1, WP_069152355.1, WP_069410933.1, WP_069410537.1, BLA28_RS12485, WP_069409811.1, WP_069410386.1, WP_069409010.1, WP_087758525.1, WP_069408537.1, WP_069151954.1, WP_159463998.1, WP_069151672.1, WP_069408883.1, WP_069409945.1, WP_069154167.1, WP_069153521.1, WP_069409364.1, WP_069411388.1, WP_069409822.1, WP_270560242.1